Reactions with no subsystem in Pseudoflavonifractor capillosus strain ATCC 29799
Subsystem of AGORA 1.03 Pseudoflavonifractor capillosus strain ATCC 29799, a genome-scale metabolic model of Pseudoflavonifractor capillosus strain ATCC 29799. It holds 8 reactions and 3 genes.

1. NADH dehydrogenase (ubiquinone-8 ) (NADH5)
   H+ + NADH + Ubiquinone-8 → NAD+ + Ubiquinol-8  (cytosol)
   Genes: 411467.6.peg.2193

2. biomass525
   0.0078094 acyl carrier protein + 0.092476 Peptidoglycan polymer (n subunits) + 0.50006 L-alanine + 0.0078094 S-Adenosyl-L-methionine + 0.28827 L-argininium(1+) + 0.23468 L-asparagine + 0.23468 L-aspartate(1-) + 40.1701 ATP + 0.0078094 calcium(2+) + 0.0078094 Chloride + 0.0078094 CoA + 0.0078094 Co2+ + 0.12988 CTP + 0.0078094 Cu2+ + 0.08898 L-cysteine + 0.011747 dATP + 0.011747 dCTP + 0.011747 dGTP + DNA replication + 0.011747 dTTP + 0.0078094 FAD + 0.0078094 Fe2+ + 0.0078094 Fe3+ + 0.25601 L-glutamine + 0.25601 L-glutamate(1-) + 0.5958 Glycine + 0.2091 GTP + 34.7965 H2O + 0.092623 L-histidine + 0.28255 L-isoleucine + 0.0078094 potassium + 0.43866 L-leucine + 0.33355 L-lysinium(1+) + 0.14934 L-methionine + 0.0078094 magnesium + 0.0078094 Mn2+ + 0.0078094 NAD+ + 0.0078094 NADP+ + 0.18056 L-phenylalanine + 0.21543 L-proline + Protein biosynthesis + 0.0078094 Pyridoxal 5-phosphate + 0.0078094 Riboflavin + RNA transcription + 0.2097 L-serine + 0.0078094 sulfate + 0.24665 L-threonine + 0.055157 L-tryptophan + 0.13425 L-tyrosine + 0.092476 Undecaprenyl diphosphate + 0.14027 UTP + 0.4116 L-valine + 0.0078094 Zinc → 0.092476 Peptidoglycan polymer (n-1 subunits) + 40 ADP + 0.0078094 apoprotein + Produced biomass + 40 H+ + 39.9922 phosphate + 0.6024 Diphosphate  (cytosol)

3. Dimethyl sulfoxide reductase (Menaquinol 8) (DMSOR1)
   Dimethyl sulfoxide + Menaquinol 8 → Dimethyl sulfide + H2O + Menaquinone 8  (cytosol)
   Genes: 411467.6.peg.1193 and 411467.6.peg.1194

4. NADH dehydrogenase (menaquinone-8 & 0 protons) (NADH10)
   H+ + Menaquinone 8 + NADH → Menaquinol 8 + NAD+  (cytosol)
   Genes: 411467.6.peg.2193

5. Trimethylamine N-oxide reductase (menaquinol 8) (TMAOR1)
   H+ + Menaquinol 8 + Trimethylamine N-oxide → H2O + Menaquinone 8 + trimethylamine  (cytosol)
   Genes: 411467.6.peg.1193 and 411467.6.peg.1194

6. Dimethyl sulfoxide reductase (Demethylmenaquinol 8) (DMSOR2)
   2-Demethylmenaquinol 8 + Dimethyl sulfoxide → 2-Demethylmenaquinone 8 + Dimethyl sulfide + H2O  (cytosol)
   Genes: 411467.6.peg.1193 and 411467.6.peg.1194

7. NADH dehydrogenase (demethylmenaquinone-8 & 0 protons) (NADH9)
   2-Demethylmenaquinone 8 + H+ + NADH → 2-Demethylmenaquinol 8 + NAD+  (cytosol)
   Genes: 411467.6.peg.2193

8. Trimethylamine N-oxide reductase (demethylmenaquinol 8) (TMAOR2)
   2-Demethylmenaquinol 8 + H+ + Trimethylamine N-oxide → 2-Demethylmenaquinone 8 + H2O + trimethylamine  (cytosol)
   Genes: 411467.6.peg.1193 and 411467.6.peg.1194

Genes: 411467.6.peg.1193, 411467.6.peg.1194, 411467.6.peg.2193